Glyoxylate and dicarboxylate metabolism - Erysipelothrix sp. Poltava
KEGG pathway erv00630
Organism: Erysipelothrix sp. Poltava (Prokaryotes > Bacteria > other Bacillota > Erysipelothrix)
Derived from the reference map by orthology, which does not show that the pathway is active here.
Class: Metabolism > Carbohydrate metabolism

[Reactions]
- Acetyl-CoA => Acetoacetyl-CoA. 2 Acetyl-CoA <=> CoA + Acetoacetyl-CoA (R00238, EC 2.3.1.9). Catalysed by acetyl-CoA C-acetyltransferase: MX850_07455.
- 2-Phosphoglycolate => Glycolate. 2-Phosphoglycolate + H2O <=> Glycolate + Orthophosphate (R01334, EC 3.1.3.18). Catalysed by phosphoglycolate phosphatase: MX850_11960.
- Glycine => Ammonia. Glycine + Tetrahydrofolate + NAD+ <=> 5,10-Methylenetetrahydrofolate + Ammonia + CO2 + NADH + H+ (R01221, EC 1.4.1.27). Catalysed by dihydrolipoyl dehydrogenase: lpdA (MX850_11865).
- 4-Hydroxy-2-oxoglutarate <=> Pyruvate + Glyoxylate (R00470, EC 4.1.3.42). Catalysed by 2-dehydro-3-deoxyphosphogluconate aldolase / (4S)-4-hydroxy-2-oxoglutarate aldolase: eda (MX850_10420).

[Compounds on the reference map, across all species]
Oxygen; CO2; Ammonia; Pyruvate; Acetyl-CoA; L-Glutamate; 2-Oxoglutarate; Hydrogen peroxide; Acetate; Oxaloacetate; Glycine; Succinate; Glyoxylate; L-Aspartate; Formate; L-Glutamine; L-Serine; Succinyl-CoA; Propanoyl-CoA; Glycerone phosphate; Butanoyl-CoA; (S)-Malate; Citrate; Glycolate; Hydroxypyruvate; 3-Phospho-D-glycerate; Oxalate; D-Glycerate; Glycolaldehyde; Isocitrate; Oxalyl-CoA; Acetoacetyl-CoA; cis-Aconitate; meso-Tartaric acid; 2-Phospho-D-glycerate; (S)-Methylmalonyl-CoA; Formyl-CoA; Crotonoyl-CoA; Pentanoyl-CoA; (R,R)-Tartaric acid; Dihydroxyfumarate; 2-Phosphoglycolate; 4-Hydroxy-2-oxoglutarate; 2-Hydroxy-3-oxopropanoate; D-Ribulose 1,5-bisphosphate; (R)-Methylmalonyl-CoA; Ethylene glycol; Mesaconate; 3-Ethylmalate; 3-Oxalomalate; 3-Propylmalate; Formyl phosphate; 2-Hydroxy-3-oxoadipate; 2-Hydroxy-3-oxosuccinate; trans-2,3-Epoxysuccinate; (R)-3-Hydroxybutanoyl-CoA; L-threo-3-Methylaspartate; L-Malyl-CoA; Iminoaspartate; L-erythro-3-Methylmalyl-CoA; 2-Methylfumaryl-CoA; N-Formylderivatives; (2S)-Ethylmalonyl-CoA; (2S)-Methylsuccinyl-CoA; D-erythro-3-Hydroxyaspartate; (2R)-Ethylmalonyl-CoA; D-Ribulose 1-phosphate

[Related pathways]
- Glycolysis / Gluconeogenesis; Citrate cycle (TCA cycle); Pentose phosphate pathway; Ascorbate and aldarate metabolism; Fatty acid degradation; Purine metabolism; Alanine, aspartate and glutamate metabolism; Glycine, serine and threonine metabolism; Cysteine and methionine metabolism; Pyruvate metabolism
